MGYG000314508.gff (ParkinsonLab/ChickenGIT_modeling): glycolysis I (from glucose 6-phosphate)
Organism: an organism or community that the file does not name
13 reactions and 5 genes.
The model file names no subsystems; reactions are grouped by the subsystem or pathway that their identifiers have in BiGG, VMH, KEGG or MetaCyc, so a group may be only a fragment of its pathway.

- 2-Phospho-D-glycerate ⇌ H2O + Phosphoenolpyruvate in the cytosol. 2-phospho-D-glycerate hydro-lyase (phosphoenolpyruvate-forming) (EC 4.2.1.11), encoded by MGYG000314508_31_4201_5418.
- H+ + ADP + Phosphoenolpyruvate → ATP + Pyruvate in the cytosol. ATP:pyruvate 2-O-phosphotransferase (EC 2.7.1.40), encoded by MGYG000314508_2_12718_14124.
- H+ + Phosphoenolpyruvate + GDP → Pyruvate + GTP in the cytosol. GTP:pyruvate 2-O-phosphotransferase (EC 2.7.1.40), encoded by MGYG000314508_2_12718_14124.
- H+ + Phosphoenolpyruvate + CDP → Pyruvate + CTP in the cytosol. CTP:pyruvate 2-O-phosphotransferase (EC 2.7.1.40), encoded by MGYG000314508_2_12718_14124.
- H+ + Phosphoenolpyruvate + UDP → Pyruvate + UTP in the cytosol. UTP:pyruvate 2-O-phosphotransferase (EC 2.7.1.40), encoded by MGYG000314508_2_12718_14124.
- H+ + Phosphoenolpyruvate + IDP → Pyruvate + ITP in the cytosol. ITP:pyruvate 2-O-phosphotransferase (EC 2.7.1.40), encoded by MGYG000314508_2_12718_14124.
- H+ + Phosphoenolpyruvate + dADP → Pyruvate + dATP in the cytosol. dATP:pyruvate 2-O-phosphotransferase (EC 2.7.1.40), encoded by MGYG000314508_2_12718_14124.
- H+ + Phosphoenolpyruvate + dGDP → Pyruvate + dGTP in the cytosol. dGTP:pyruvate 2-O-phosphotransferase (EC 2.7.1.40), encoded by MGYG000314508_2_12718_14124.
- H+ + Phosphoenolpyruvate + NDP → Pyruvate + NTP in the cytosol. NTP:pyruvate O2-phosphotransferase (EC 2.7.1.40), encoded by MGYG000314508_2_12718_14124.
- Phosphate + NAD + Glyceraldehyde3-phosphate ⇌ H+ + NADH + 1,3-Bisphospho-D-glycerate in the cytosol. D-Glyceraldehyde-3-phosphate:NAD+ oxidoreductase(phosphorylating) (EC 1.2.1.12), encoded by MGYG000314508_8_20638_21630.
- ATP + 3-Phosphoglycerate ⇌ ADP + 1,3-Bisphospho-D-glycerate in the cytosol. ATP:3-phospho-D-glycerate 1-phosphotransferase (EC 2.7.2.3), encoded by MGYG000314508_26_2373_3518.
- 2-Phospho-D-glycerate ⇌ 3-Phosphoglycerate in the cytosol. 2-Phospho-D-glycerate 2,3-phosphomutase (EC 5.4.2.12), encoded by MGYG000314508_2_36234_37730.
- 3-Phospho-D-erythronate ⇌ H2O + Phosphoenol-4-deoxy-3-tetrulosonate in the cytosol. 3-Phospho-D-erythronate hydro-lyase (EC 4.2.1.11), encoded by MGYG000314508_31_4201_5418.

Genes: MGYG000314508_2_12718_14124, MGYG000314508_31_4201_5418, MGYG000314508_8_20638_21630, MGYG000314508_26_2373_3518, MGYG000314508_2_36234_37730